Cardiolipin Biosynthesis CL(11:0/a-17:0/i-18:0/i-19:0) (SMP0186544)

Organism: Homo sapiens
Category: Metabolite Pathway / Metabolic

Summary
Cardiolipin (CL) is an important component of the inner mitochondrial membrane where it constitutes about 20% of the total lipid composition. It is essential for the optimal function of numerous enzymes that are involved in mitochondrial energy metabolism (Wikipedia). Cardiolipin biosynthesis occurs mainly in the mitochondria, but there also exists an alternative synthesis route for CDP-diacylglycerol that takes place in the endoplasmic reticulum. This second route may supplement this pathway. All membrane-localized enzymes are coloured dark green in the image. First, dihydroxyacetone phosphate (or glycerone phosphate) from glycolysis is used by the cytosolic enzyme glycerol-3-phosphate dehydrogenase [NAD(+)] to synthesize sn-glycerol 3-phosphate. Second, the mitochondrial outer membrane enzyme glycerol-3-phosphate acyltransferase esterifies an acyl-group to the sn-1 position of sn-glycerol 3-phosphate to form 1-acyl-sn-glycerol 3-phosphate (lysophosphatidic acid or LPA). Third, the enzyme 1-acyl-sn-glycerol-3-phosphate acyltransferase converts LPA into phosphatidic acid (PA or 1,2-diacyl-sn-glycerol 3-phosphate) by esterifying an acyl-group to the sn-2 position of the glycerol backbone. PA is then transferred to the inner mitochondrial membrane to continue cardiolipin synthesis. Fourth, magnesium-dependent phosphatidate cytidylyltransferase catalyzes the conversion of PA into CDP-diacylglycerol. Fifth, CDP-diacylglycerol--glycerol-3-phosphate 3-phosphatidyltransferase synthesizes phosphatidylglycerophosphate (PGP). Sixth, phosphatidylglycerophosphatase and protein-tyrosine phosphatase dephosphorylates PGP to form phosphatidylglycerol (PG). Last, cardiolipin synthase catalyzes the synthesis of cardiolipin by transferring a phosphatidyl group from a second CDP-diacylglycerol to PG. It requires a divalent metal cation cofactor.

Reactions among these elements
1. Dihydroxyacetone phosphate + NADH => Glycerol 3-phosphate + NAD; catalysed by Glycerol-3-phosphate dehydrogenase [NAD(+)], cytoplasmic (GPD1)

Proteins
Glycerol-3-phosphate dehydrogenase [NAD(+)], cytoplasmic (GPD1, P21695); 1-Acyl-sn-glycerol-3-phosphate acyltransferase epsilon (AGPAT5, Q9NUQ2); Phosphatidate cytidylyltransferase 2 (CDS2, O95674); CDP-diacylglycerol--glycerol-3-phosphate 3-phosphatidyltransferase, mitochondrial (PGS1, Q32NB8); Phosphatidylglycerophosphatase and protein-tyrosine phosphatase 1 (PTPMT1, Q8WUK0); Cardiolipin synthase (CRLS1, Q9UJA2); Glycerol-3-phosphate acyltransferase

Genes in the diagram
GPAM

Metabolites
Anteisoheptadecanoyl-CoA; CDP-DG(i-18:0/i-19:0); Coenzyme A; Cytidine monophosphate; Cytidine triphosphate; Dihydroxyacetone phosphate; Glycerol 3-phosphate; Hydrogen Ion; NAD; NADH; PG(16:0/16:0); Phosphate; Pyrophosphate; Undecanoyl-CoA; Water

References
PMID 16678169, PMID 21173190, PMID 22409430, PMID 16460752, PMID 24549054, PMID 7772607, PMID 14702039, PMID 17974005